Cardiolipin Biosynthesis CL(19:iso/16:0/19:iso/16:0) (SMP0674603)

Organism: Pseudomonas aeruginosa (strain LESB58)
Category: Metabolite Pathway / Metabolic
Propagated by homology from SMP0631102

Description:
Phospholipids are membrane components in E. coli. The major phospholipids of E. coli are phosphatidylethanolamine, phosphatidylglycerol, and cardiolipin. All phospholipids contain sn-glycerol-3-phosphate esterified with fatty acids at the sn-1 and sn-2 positions. The reaction starts from a glycerone phosphate (dihydroxyacetone phosphate) produced in glycolysis. The glycerone phosphate is transformed into an sn-glycerol 3-phosphate (glycerol 3 phosphate) by NADPH-driven glycerol-3-phosphate dehydrogenase. sn-Glycerol 3-phosphate is transformed to a 1-acyl-sn-glycerol 3-phosphate (lysophosphatidic acid). This can be achieved by an sn-glycerol-3-phosphate acyltransferase that interacts either with a long-chain acyl-CoA or with an acyl-[acp]. The 1-acyl-sn-glycerol 3-phosphate is transformed into a 1,2-diacyl-sn-glycerol 3-phosphate (phosphatidic acid) through a 1-acylglycerol-3-phosphate O-acyltransferase. This compound is then converted into a CPD-diacylglycerol through a CTP phosphatidate cytididyltransferase. CPD-diacylglycerol can be transformed either into an L-1-phosphatidylserine or an L-1-phosphatidylglycerol-phosphate through a phosphatidylserine synthase or a phosphatidylglycerophosphate synthase, respectively. The L-1-phosphatidylserine transforms into L-1-phosphatidylethanolamine through a phosphatidylserine decarboxylase. On the other hand, L-1-phosphatidylglycerol-phosphate gets transformed into an L-1-phosphatidyl-glycerol through a phosphatidylglycerophosphatase. These 2 products combine to produce a cardiolipin and an ethanolamine. The L-1 phosphatidyl-glycerol can also interact with cardiolipin synthase resulting in a glycerol and a cardiolipin.

References:
PMID 19047519